Sulfur metabolism in Berryella intestinalis
Subsystem of 1531429.0 (lanl/friendlyNets), a genome-scale metabolic model of Berryella intestinalis. It holds 3 reactions and 1 gene.
The model file names no subsystems; reactions are grouped by the subsystem or pathway that their identifiers have in BiGG, VMH, KEGG or MetaCyc, so a group may be only a fragment of its pathway.

reaction | equation | compartment | EC | gene rule | PMID
rxn05239_c0: adenosine 3',5'-bisphosphate,sulfite:oxidized-thioredoxin oxidoreductase (3'-phosphoadenosine-5'-phosphosulfate -forming) | 3-phosphoadenylylsulfate + trdrd => Adenosine 3-5-bisphosphate + H+ + Sulfite + trdox | cytosol | 1.8.4.8 | AJC11769.1 | -
rxn00623_c0: hydrogen-sulfide:NADP+ oxidoreductase | 3 H2O + 3 NADP + H2S => 3 NADPH + 3 H+ + Sulfite | cytosol | 1.8.1.2, 1.8.2.2 | - | -
rxn40040_c0 | 5 H2O + 8 Cytochrome c3+ + H2S2O3 => 2 Sulfate + 11 H+ + 8 Cytochrome c2+ | cytosol | - | - | -